A KEGG organism pathway
Organism: Tardiphaga sp. vice154 (Prokaryotes > Bacteria > Alphaproteobacteria > Tardiphaga)
Derived from the reference map by orthology, which does not show that the pathway is active here.
Only part of this genome's gene assignments is listed here.

Reaction sequence 1 (genes listed for only part of it)
(1) 3-Phospho-D-glycerate => 3-Phosphonooxypyruvate. 3-Phospho-D-glycerate + NAD+ <=> 3-Phosphonooxypyruvate + NADH + H+ (R01513, EC 1.1.1.95). Catalysed by D-3-phosphoglycerate dehydrogenase / 2-oxoglutarate reductase: FIU28_14315.
(2) 3-Phosphonooxypyruvate => O-Phospho-L-serine. Reaction R04173.
(3) O-Phospho-L-serine => L-Serine. O-Phospho-L-serine + H2O <=> L-Serine + Orthophosphate (R00582, EC 3.1.3.3). Catalysed by phosphoserine phosphatase: serB (FIU28_20045).

Further reactions
  Glycine => L-Serine. 5,10-Methylenetetrahydrofolate + Glycine + H2O <=> Tetrahydrofolate + L-Serine (R00945, EC 2.1.2.1). Catalysed by glycine hydroxymethyltransferase: FIU28_12945.
  L-Serine => Hydroxypyruvate. L-Serine + Glyoxylate <=> Hydroxypyruvate + Glycine (R00588, EC 2.6.1.45). Catalysed by alanine-glyoxylate transaminase / serine-glyoxylate transaminase / serine-pyruvate transaminase: FIU28_02840.
  Oxaloacetate => (S)-Malate. (S)-Malate + NAD+ <=> Oxaloacetate + NADH + H+ (R00342, EC 1.1.1.37). Catalysed by malate dehydrogenase: mdh (FIU28_01910).
  (2R)-3-Sulfolactate => 3-Sulfopyruvate. (2R)-3-Sulfolactate + NAD+ <=> 3-Sulfopyruvate + NADH + H+ (R07136, EC 1.1.1.37). Catalysed by malate dehydrogenase: mdh.
  Glycerone phosphate <=> D-Fructose 1,6-bisphosphate. D-Fructose 1,6-bisphosphate <=> Glycerone phosphate + D-Glyceraldehyde 3-phosphate (R01068, EC 4.1.2.13). Catalysed by fructose-bisphosphate aldolase, class I: FIU28_21480.
  D-Fructose 1,6-bisphosphate => D-Fructose 6-phosphate. D-Fructose 1,6-bisphosphate + H2O <=> D-Fructose 6-phosphate + Orthophosphate (R00762, EC 3.1.3.11). Catalysed by fructose-1,6-bisphosphatase II / sedoheptulose-1,7-bisphosphatase: glpX (FIU28_13940).
  L-Serine => 5,10-Methylenetetrahydromethanopterin. L-Serine + 5,6,7,8-Tetrahydromethanopterin <=> 5,10-Methylenetetrahydromethanopterin + Glycine + H2O (R09099, EC 2.1.2.1). Catalysed by glycine hydroxymethyltransferase: FIU28_12945.
  Formaldehyde <=> S-(Hydroxymethyl)glutathione. Glutathione + Formaldehyde <=> S-(Hydroxymethyl)glutathione (R06982, EC 4.4.1.22). Catalysed by S-(hydroxymethyl)glutathione synthase: gfa (FIU28_07875).
  S-Formylglutathione => Formate. S-Formylglutathione + H2O <=> Formate + Glutathione (R00527, EC 3.1.2.12). Catalysed by S-formylglutathione hydrolase: fghA (FIU28_07880).

Name of this pathway: Methane metabolism - Tardiphaga sp. vice154
KEGG pathway tarv00680
Class: Metabolism > Energy metabolism
